Fatty acid metabolism - Caldimonas thermodepolymerans
KEGG pathway sthm01212
Organism: Caldimonas thermodepolymerans (Prokaryotes > Bacteria > Betaproteobacteria > Caldimonas)
Projected from a reference pathway through KEGG orthologs, so not all of it need apply to this organism.
Class: Pathway map

## Fatty acid biosynthesis, elongation (module M00083, complete in this genome)
1. Acetyl-[acyl-carrier protein] + Malonyl-[acyl-carrier protein] => Acetoacetyl-[acp]. Acetyl-[acyl-carrier protein] + Malonyl-[acyl-carrier protein] <=> Acetoacetyl-[acp] + CO2 + Acyl-carrier protein (R04355, EC 2.3.1.179). Catalysed by 3-oxoacyl-[acyl-carrier-protein] synthase II: fabF (IS481_04600).
2. Acetoacetyl-[acp] => (3R)-3-Hydroxybutanoyl-[acyl-carrier protein]. (3R)-3-Hydroxybutanoyl-[acyl-carrier protein] + NADP+ <=> Acetoacetyl-[acp] + NADPH + H+ (R04533, EC 1.1.1.100). Catalysed by 3-oxoacyl-[acyl-carrier protein] reductase: fabG (IS481_02485), IS481_04235, fabG (IS481_04590), IS481_05955.
3. (3R)-3-Hydroxybutanoyl-[acyl-carrier protein] => But-2-enoyl-[acyl-carrier protein]. (3R)-3-Hydroxybutanoyl-[acyl-carrier protein] <=> But-2-enoyl-[acyl-carrier protein] + H2O (R04428, EC 4.2.1.59). Catalysed by 3-hydroxyacyl-[acyl-carrier-protein] dehydratase: fabZ (IS481_09790).
4. But-2-enoyl-[acyl-carrier protein] => Butyryl-[acp]. Butyryl-[acp] + NAD+ <=> But-2-enoyl-[acyl-carrier protein] + NADH + H+ (R04429, EC 1.3.1.9). Catalysed by enoyl-[acyl-carrier protein] reductase I: fabI (IS481_08205). Alternatively: Butyryl-[acp] + NADP+ <=> But-2-enoyl-[acyl-carrier protein] + NADPH + H+ (R04430, EC 1.3.1.10). Catalysed by enoyl-[acyl-carrier protein] reductase I: fabI.
5. Butyryl-[acp] + Malonyl-[acyl-carrier protein] => 3-Oxohexanoyl-[acp]. Butyryl-[acp] + Malonyl-[acyl-carrier protein] <=> 3-Oxohexanoyl-[acp] + CO2 + Acyl-carrier protein (R04952, EC 2.3.1.179). Catalysed by 3-oxoacyl-[acyl-carrier-protein] synthase II: fabF.
6. 3-Oxohexanoyl-[acp] => (3R)-3-Hydroxyhexanoyl-[acyl-carrier protein]. (3R)-3-Hydroxyhexanoyl-[acyl-carrier protein] + NADP+ <=> 3-Oxohexanoyl-[acp] + NADPH + H+ (R04953, EC 1.1.1.100). Catalysed by 3-oxoacyl-[acyl-carrier protein] reductase: fabG, IS481_04235, IS481_05955.
7. (3R)-3-Hydroxyhexanoyl-[acyl-carrier protein] => trans-Hex-2-enoyl-[acp]. (3R)-3-Hydroxyhexanoyl-[acyl-carrier protein] <=> trans-Hex-2-enoyl-[acp] + H2O (R04954, EC 4.2.1.59). Catalysed by 3-hydroxyacyl-[acyl-carrier-protein] dehydratase: fabZ.
8. trans-Hex-2-enoyl-[acp] => Hexanoyl-[acp]. Hexanoyl-[acp] + NAD+ <=> trans-Hex-2-enoyl-[acp] + NADH + H+ (R04955, EC 1.3.1.9). Catalysed by enoyl-[acyl-carrier protein] reductase I: fabI. Alternatively: Hexanoyl-[acp] + NADP+ <=> trans-Hex-2-enoyl-[acp] + NADPH + H+ (R04956, EC 1.3.1.10). Catalysed by enoyl-[acyl-carrier protein] reductase I: fabI.
9. Hexanoyl-[acp] + Malonyl-[acyl-carrier protein] => 3-Oxooctanoyl-[acp]. Hexanoyl-[acp] + Malonyl-[acyl-carrier protein] <=> 3-Oxooctanoyl-[acp] + CO2 + Acyl-carrier protein (R04957, EC 2.3.1.179). Catalysed by 3-oxoacyl-[acyl-carrier-protein] synthase II: fabF.
10. 3-Oxooctanoyl-[acp] => (3R)-3-Hydroxyoctanoyl-[acyl-carrier protein]. (3R)-3-Hydroxyoctanoyl-[acyl-carrier protein] + NADP+ <=> 3-Oxooctanoyl-[acp] + NADPH + H+ (R04536, EC 1.1.1.100). Catalysed by 3-oxoacyl-[acyl-carrier protein] reductase: fabG, IS481_04235, IS481_05955.
11. (3R)-3-Hydroxyoctanoyl-[acyl-carrier protein] => trans-Oct-2-enoyl-[acp]. (3R)-3-Hydroxyoctanoyl-[acyl-carrier protein] <=> trans-Oct-2-enoyl-[acp] + H2O (R04537, EC 4.2.1.59). Catalysed by 3-hydroxyacyl-[acyl-carrier-protein] dehydratase: fabZ.
12. trans-Oct-2-enoyl-[acp] => Octanoyl-[acp]. Octanoyl-[acp] + NAD+ <=> trans-Oct-2-enoyl-[acp] + NADH + H+ (R04958, EC 1.3.1.9). Catalysed by enoyl-[acyl-carrier protein] reductase I: fabI. Alternatively: Octanoyl-[acp] + NADP+ <=> trans-Oct-2-enoyl-[acp] + NADPH + H+ (R04959, EC 1.3.1.10). Catalysed by enoyl-[acyl-carrier protein] reductase I: fabI.
13. Octanoyl-[acp] + Malonyl-[acyl-carrier protein] => 3-Oxodecanoyl-[acp]. Octanoyl-[acp] + Malonyl-[acyl-carrier protein] <=> 3-Oxodecanoyl-[acp] + CO2 + Acyl-carrier protein (R04960, EC 2.3.1.179). Catalysed by 3-oxoacyl-[acyl-carrier-protein] synthase II: fabF.
14. 3-Oxodecanoyl-[acp] => (3R)-3-Hydroxydecanoyl-[acyl-carrier protein]. (3R)-3-Hydroxydecanoyl-[acyl-carrier protein] + NADP+ <=> 3-Oxodecanoyl-[acp] + NADPH (R04534, EC 1.1.1.100). Catalysed by 3-oxoacyl-[acyl-carrier protein] reductase: fabG, IS481_04235, IS481_05955.
15. (3R)-3-Hydroxydecanoyl-[acyl-carrier protein] => trans-Dec-2-enoyl-[acp]. (3R)-3-Hydroxydecanoyl-[acyl-carrier protein] <=> trans-Dec-2-enoyl-[acp] + H2O (R04535, EC 4.2.1.59). Catalysed by 3-hydroxyacyl-[acyl-carrier-protein] dehydratase: fabZ.
16. trans-Dec-2-enoyl-[acp] => Decanoyl-[acp]. Decanoyl-[acp] + NAD+ <=> trans-Dec-2-enoyl-[acp] + NADH + H+ (R04961, EC 1.3.1.9). Catalysed by enoyl-[acyl-carrier protein] reductase I: fabI. Alternatively: Decanoyl-[acp] + NADP+ <=> trans-Dec-2-enoyl-[acp] + NADPH + H+ (R04962, EC 1.3.1.10). Catalysed by enoyl-[acyl-carrier protein] reductase I: fabI.
17. Decanoyl-[acp] + Malonyl-[acyl-carrier protein] => 3-Oxododecanoyl-[acp]. Decanoyl-[acp] + Malonyl-[acyl-carrier protein] <=> 3-Oxododecanoyl-[acp] + CO2 + Acyl-carrier protein (R04963, EC 2.3.1.179). Catalysed by 3-oxoacyl-[acyl-carrier-protein] synthase II: fabF.
18. 3-Oxododecanoyl-[acp] => (3R)-3-Hydroxydodecanoyl-[acyl-carrier protein]. (3R)-3-Hydroxydodecanoyl-[acyl-carrier protein] + NADP+ <=> 3-Oxododecanoyl-[acp] + NADPH + H+ (R04964, EC 1.1.1.100). Catalysed by 3-oxoacyl-[acyl-carrier protein] reductase: fabG, IS481_04235, IS481_05955.
19. (3R)-3-Hydroxydodecanoyl-[acyl-carrier protein] => trans-Dodec-2-enoyl-[acp]. (3R)-3-Hydroxydodecanoyl-[acyl-carrier protein] <=> trans-Dodec-2-enoyl-[acp] + H2O (R04965, EC 4.2.1.59). Catalysed by 3-hydroxyacyl-[acyl-carrier-protein] dehydratase: fabZ.
20. trans-Dodec-2-enoyl-[acp] => Dodecanoyl-[acyl-carrier protein]. Dodecanoyl-[acyl-carrier protein] + NAD+ <=> trans-Dodec-2-enoyl-[acp] + NADH + H+ (R04724, EC 1.3.1.9). Catalysed by enoyl-[acyl-carrier protein] reductase I: fabI. Alternatively: Dodecanoyl-[acyl-carrier protein] + NADP+ <=> trans-Dodec-2-enoyl-[acp] + NADPH + H+ (R04725, EC 1.3.1.10). Catalysed by enoyl-[acyl-carrier protein] reductase I: fabI.
21. Dodecanoyl-[acyl-carrier protein] + Malonyl-[acyl-carrier protein] => 3-Oxotetradecanoyl-[acp]. Dodecanoyl-[acyl-carrier protein] + Malonyl-[acyl-carrier protein] <=> 3-Oxotetradecanoyl-[acp] + CO2 + Acyl-carrier protein (R04726, EC 2.3.1.179). Catalysed by 3-oxoacyl-[acyl-carrier-protein] synthase II: fabF.
22. 3-Oxotetradecanoyl-[acp] => (3R)-3-Hydroxytetradecanoyl-[acyl-carrier protein]. (3R)-3-Hydroxytetradecanoyl-[acyl-carrier protein] + NADP+ <=> 3-Oxotetradecanoyl-[acp] + NADPH + H+ (R04566, EC 1.1.1.100). Catalysed by 3-oxoacyl-[acyl-carrier protein] reductase: fabG, IS481_04235, IS481_05955.
23. (3R)-3-Hydroxytetradecanoyl-[acyl-carrier protein] => trans-Tetradec-2-enoyl-[acp]. (3R)-3-Hydroxytetradecanoyl-[acyl-carrier protein] <=> trans-Tetradec-2-enoyl-[acp] + H2O (R04568, EC 4.2.1.59). Catalysed by 3-hydroxyacyl-[acyl-carrier-protein] dehydratase: fabZ.
24. trans-Tetradec-2-enoyl-[acp] => Tetradecanoyl-[acp]. Tetradecanoyl-[acp] + NAD+ <=> trans-Tetradec-2-enoyl-[acp] + NADH + H+ (R04966, EC 1.3.1.9). Catalysed by enoyl-[acyl-carrier protein] reductase I: fabI. Alternatively: Tetradecanoyl-[acp] + NADP+ <=> trans-Tetradec-2-enoyl-[acp] + NADPH + H+ (R04967, EC 1.3.1.10). Catalysed by enoyl-[acyl-carrier protein] reductase I: fabI.
25. Tetradecanoyl-[acp] + Malonyl-[acyl-carrier protein] => 3-Oxohexadecanoyl-[acp]. Tetradecanoyl-[acp] + Malonyl-[acyl-carrier protein] <=> 3-Oxohexadecanoyl-[acp] + CO2 + Acyl-carrier protein (R04968, EC 2.3.1.179). Catalysed by 3-oxoacyl-[acyl-carrier-protein] synthase II: fabF.
26. 3-Oxohexadecanoyl-[acp] => (3R)-3-Hydroxypalmitoyl-[acyl-carrier protein]. (3R)-3-Hydroxypalmitoyl-[acyl-carrier protein] + NADP+ <=> 3-Oxohexadecanoyl-[acp] + NADPH + H+ (R04543, EC 1.1.1.100). Catalysed by 3-oxoacyl-[acyl-carrier protein] reductase: fabG, IS481_04235, IS481_05955.
27. (3R)-3-Hydroxypalmitoyl-[acyl-carrier protein] => trans-Hexadec-2-enoyl-[acp]. (3R)-3-Hydroxypalmitoyl-[acyl-carrier protein] <=> trans-Hexadec-2-enoyl-[acp] + H2O (R04544, EC 4.2.1.59). Catalysed by 3-hydroxyacyl-[acyl-carrier-protein] dehydratase: fabZ.
28. trans-Hexadec-2-enoyl-[acp] => Hexadecanoyl-[acp]. Hexadecanoyl-[acp] + NAD+ <=> trans-Hexadec-2-enoyl-[acp] + NADH + H+ (R04969, EC 1.3.1.9). Catalysed by enoyl-[acyl-carrier protein] reductase I: fabI. Alternatively: Hexadecanoyl-[acp] + NADP+ <=> trans-Hexadec-2-enoyl-[acp] + NADPH + H+ (R04970, EC 1.3.1.10). Catalysed by enoyl-[acyl-carrier protein] reductase I: fabI.

## beta-Oxidation (module M00087, complete in this genome)
1. Palmitoyl-CoA => trans-Hexadec-2-enoyl-CoA. Palmitoyl-CoA + FAD <=> trans-Hexadec-2-enoyl-CoA + FADH2 (R01279, EC 1.3.8.7). Catalysed by acyl-CoA dehydrogenase: IS481_02915, IS481_03000, IS481_03005, IS481_08090, IS481_17600.
2. trans-Hexadec-2-enoyl-CoA <=> (S)-3-Hydroxyhexadecanoyl-CoA. (S)-3-Hydroxyhexadecanoyl-CoA <=> trans-Hexadec-2-enoyl-CoA + H2O (R04738, EC 4.2.1.17). Catalysed by enoyl-CoA hydratase: IS481_04495.
3. (S)-3-Hydroxyhexadecanoyl-CoA <=> 3-Oxopalmitoyl-CoA. (S)-3-Hydroxyhexadecanoyl-CoA + NAD+ <=> 3-Oxopalmitoyl-CoA + NADH + H+ (R04737, EC 1.1.1.35). Catalysed by 3-hydroxyacyl-CoA dehydrogenase: IS481_02830, IS481_04275, IS481_04370, IS481_09235.
4. 3-Oxopalmitoyl-CoA <=> Tetradecanoyl-CoA + Acetyl-CoA. Tetradecanoyl-CoA + Acetyl-CoA <=> CoA + 3-Oxopalmitoyl-CoA (R03991, EC 2.3.1.16). Catalysed by acetyl-CoA acyltransferase: IS481_04280.
5. Tetradecanoyl-CoA => trans-Tetradec-2-enoyl-CoA. Tetradecanoyl-CoA + FAD <=> trans-Tetradec-2-enoyl-CoA + FADH2 (R03990, EC 1.3.8.7). Catalysed by acyl-CoA dehydrogenase: IS481_02915, IS481_03000, IS481_03005, IS481_08090, IS481_17600.
6. trans-Tetradec-2-enoyl-CoA <=> (S)-3-Hydroxytetradecanoyl-CoA. (S)-3-Hydroxytetradecanoyl-CoA <=> trans-Tetradec-2-enoyl-CoA + H2O (R04740, EC 4.2.1.17). Catalysed by enoyl-CoA hydratase: IS481_04495.
7. (S)-3-Hydroxytetradecanoyl-CoA <=> 3-Oxotetradecanoyl-CoA. (S)-3-Hydroxytetradecanoyl-CoA + NAD+ <=> 3-Oxotetradecanoyl-CoA + NADH (R04739, EC 1.1.1.35). Catalysed by 3-hydroxyacyl-CoA dehydrogenase: IS481_02830, IS481_04275, IS481_04370, IS481_09235.
8. 3-Oxotetradecanoyl-CoA <=> Lauroyl-CoA + Acetyl-CoA. Lauroyl-CoA + Acetyl-CoA <=> CoA + 3-Oxotetradecanoyl-CoA (R03858, EC 2.3.1.16). Catalysed by acetyl-CoA acyltransferase: IS481_04280.
9. Lauroyl-CoA => 2-trans-Dodecenoyl-CoA. Lauroyl-CoA + FAD <=> 2-trans-Dodecenoyl-CoA + FADH2 (R03857, EC 1.3.8.7). Catalysed by acyl-CoA dehydrogenase: IS481_02915, IS481_03000, IS481_03005, IS481_08090, IS481_17600.
10. 2-trans-Dodecenoyl-CoA <=> (S)-3-Hydroxydodecanoyl-CoA. (S)-3-Hydroxydodecanoyl-CoA <=> 2-trans-Dodecenoyl-CoA + H2O (R04170, EC 4.2.1.17). Catalysed by enoyl-CoA hydratase: IS481_04495.
11. (S)-3-Hydroxydodecanoyl-CoA <=> 3-Oxododecanoyl-CoA. (S)-3-Hydroxydodecanoyl-CoA + NAD+ <=> 3-Oxododecanoyl-CoA + NADH + H+ (R04741, EC 1.1.1.35). Catalysed by 3-hydroxyacyl-CoA dehydrogenase: IS481_02830, IS481_04275, IS481_04370, IS481_09235.
12. 3-Oxododecanoyl-CoA <=> Decanoyl-CoA + Acetyl-CoA. Decanoyl-CoA + Acetyl-CoA <=> CoA + 3-Oxododecanoyl-CoA (R04742, EC 2.3.1.16). Catalysed by acetyl-CoA acyltransferase: IS481_04280.
13. Decanoyl-CoA => trans-Dec-2-enoyl-CoA. Decanoyl-CoA + FAD <=> trans-Dec-2-enoyl-CoA + FADH2 (R04754, EC 1.3.8.7). Catalysed by acyl-CoA dehydrogenase: IS481_02915, IS481_03000, IS481_03005, IS481_08090, IS481_17600.
14. trans-Dec-2-enoyl-CoA <=> (S)-Hydroxydecanoyl-CoA. (S)-Hydroxydecanoyl-CoA <=> trans-Dec-2-enoyl-CoA + H2O (R04744, EC 4.2.1.17). Catalysed by enoyl-CoA hydratase: IS481_04495.
15. (S)-Hydroxydecanoyl-CoA <=> 3-Oxodecanoyl-CoA. (S)-Hydroxydecanoyl-CoA + NAD+ <=> 3-Oxodecanoyl-CoA + NADH + H+ (R04743, EC 1.1.1.35). Catalysed by 3-hydroxyacyl-CoA dehydrogenase: IS481_02830, IS481_04275, IS481_04370, IS481_09235.
16. 3-Oxodecanoyl-CoA <=> Octanoyl-CoA + Acetyl-CoA. Octanoyl-CoA + Acetyl-CoA <=> CoA + 3-Oxodecanoyl-CoA (R03778, EC 2.3.1.16). Catalysed by acetyl-CoA acyltransferase: IS481_04280.
17. Octanoyl-CoA => trans-Oct-2-enoyl-CoA. Octanoyl-CoA + FAD <=> trans-Oct-2-enoyl-CoA + FADH2 (R03777, EC 1.3.8.7). Catalysed by acyl-CoA dehydrogenase: IS481_02915, IS481_03000, IS481_03005, IS481_08090, IS481_17600.
18. trans-Oct-2-enoyl-CoA <=> (S)-3-Hydroxyoctanoyl-CoA. (S)-3-Hydroxyoctanoyl-CoA <=> trans-Oct-2-enoyl-CoA + H2O (R04746, EC 4.2.1.17). Catalysed by enoyl-CoA hydratase: IS481_04495.
19. (S)-3-Hydroxyoctanoyl-CoA <=> 3-Oxooctanoyl-CoA. (S)-3-Hydroxyoctanoyl-CoA + NAD+ <=> 3-Oxooctanoyl-CoA + NADH + H+ (R04745, EC 1.1.1.35). Catalysed by 3-hydroxyacyl-CoA dehydrogenase: IS481_02830, IS481_04275, IS481_04370, IS481_09235.
20. 3-Oxooctanoyl-CoA <=> Hexanoyl-CoA + Acetyl-CoA. Hexanoyl-CoA + Acetyl-CoA <=> CoA + 3-Oxooctanoyl-CoA (R04747, EC 2.3.1.16). Catalysed by acetyl-CoA acyltransferase: IS481_04280.
21. Hexanoyl-CoA => trans-Hex-2-enoyl-CoA. Hexanoyl-CoA + FAD <=> trans-Hex-2-enoyl-CoA + FADH2 (R04751, EC 1.3.8.1, 1.3.8.7). Catalysed by butyryl-CoA dehydrogenase: IS481_02740; acyl-CoA dehydrogenase: IS481_02915, IS481_03000, IS481_03005, IS481_08090, IS481_17600.
22. trans-Hex-2-enoyl-CoA <=> (S)-Hydroxyhexanoyl-CoA. (S)-Hydroxyhexanoyl-CoA <=> trans-Hex-2-enoyl-CoA + H2O (R04749, EC 4.2.1.17). Catalysed by enoyl-CoA hydratase: IS481_04495.
23. (S)-Hydroxyhexanoyl-CoA <=> 3-Oxohexanoyl-CoA. (S)-Hydroxyhexanoyl-CoA + NAD+ <=> 3-Oxohexanoyl-CoA + NADH + H+ (R04748, EC 1.1.1.35). Catalysed by 3-hydroxyacyl-CoA dehydrogenase: IS481_02830, IS481_04275, IS481_04370, IS481_09235.
24. 3-Oxohexanoyl-CoA <=> Butanoyl-CoA + Acetyl-CoA. Acetyl-CoA + Butanoyl-CoA <=> CoA + 3-Oxohexanoyl-CoA (R01177, EC 2.3.1.16, 2.3.1.9). Catalysed by acetyl-CoA C-acetyltransferase: IS481_00290, IS481_02725, IS481_02835, IS481_03145, IS481_03150, IS481_04425, IS481_08635, IS481_09230, IS481_10345; acetyl-CoA acyltransferase: IS481_04280.
25. Butanoyl-CoA <=> Crotonoyl-CoA. Butanoyl-CoA + FAD <=> FADH2 + Crotonoyl-CoA (R01175, EC 1.3.8.1, 1.3.8.7). Catalysed by butyryl-CoA dehydrogenase: IS481_02740; acyl-CoA dehydrogenase: IS481_02915, IS481_03000, IS481_03005, IS481_08090, IS481_17600.
26. Crotonoyl-CoA <=> (S)-3-Hydroxybutanoyl-CoA. (S)-3-Hydroxybutanoyl-CoA <=> Crotonoyl-CoA + H2O (R03026, EC 4.2.1.17). Catalysed by enoyl-CoA hydratase: IS481_04495.
27. (S)-3-Hydroxybutanoyl-CoA <=> Acetoacetyl-CoA. (S)-3-Hydroxybutanoyl-CoA + NAD+ <=> Acetoacetyl-CoA + NADH + H+ (R01975, EC 1.1.1.35). Catalysed by 3-hydroxyacyl-CoA dehydrogenase: IS481_02830, IS481_04275, IS481_04370, IS481_09235.
28. Acetoacetyl-CoA <=> Acetyl-CoA. 2 Acetyl-CoA <=> CoA + Acetoacetyl-CoA (R00238, EC 2.3.1.16, 2.3.1.9). Catalysed by acetyl-CoA C-acetyltransferase: IS481_00290, IS481_02725, IS481_02835, IS481_03145, IS481_03150, IS481_04425, IS481_08635, IS481_09230, IS481_10345; acetyl-CoA acyltransferase: IS481_04280.

## Fatty acid biosynthesis, initiation (module M00082, complete in this genome)
1. Acetyl-CoA => Malonyl-CoA. ATP + Acetyl-CoA + HCO3- <=> ADP + Orthophosphate + Malonyl-CoA (R00742, EC 6.4.1.2). Catalysed by acetyl-CoA carboxylase, biotin carboxylase subunit: accC (IS481_14525); acetyl-CoA carboxylase carboxyl transferase subunit alpha: IS481_10415; acetyl-CoA carboxylase carboxyl transferase subunit beta: IS481_11765; acetyl-CoA carboxylase biotin carboxyl carrier protein: IS481_14520.
2. Malonyl-CoA => Malonyl-[acyl-carrier protein]. Malonyl-CoA + Acyl-carrier protein <=> CoA + Malonyl-[acyl-carrier protein] (R01626, EC 2.3.1.39). Catalysed by [acyl-carrier-protein] S-malonyltransferase: fabD (IS481_04585).
3. From the substrate of step 1: Acetyl-CoA => Acetyl-[acyl-carrier protein]. Reaction R01624. No gene is listed for this step.
4. Acetyl-[acyl-carrier protein] + Malonyl-[acyl-carrier protein] => Acetoacetyl-[acp]. Reaction R04355 (fabF), as in step 1 of module M00083.
  Alternative to steps 3-4: Acetyl-CoA + Malonyl-[acyl-carrier protein] => Acetoacetyl-[acp]. Acetyl-CoA + Malonyl-[acyl-carrier protein] <=> Acetoacetyl-[acp] + CoA + CO2 (R10707, EC 2.3.1.180). Catalysed by 3-oxoacyl-[acyl-carrier-protein] synthase III: IS481_04580.

## Further reactions
  Hexadecanoic acid => Palmitoyl-CoA. ATP + Hexadecanoic acid + CoA <=> AMP + Palmitoyl-CoA + Diphosphate (R01280, EC 6.2.1.3). Catalysed by long-chain-fatty-acid---CoA ligase: IS481_01035, IS481_02810, IS481_03180, IS481_15320, IS481_15570.
  Hexadecanoyl-[acp] => 3-Oxostearoyl-[acp]. Hexadecanoyl-[acp] + Malonyl-[acyl-carrier protein] <=> 3-Oxostearoyl-[acp] + Acyl-carrier protein + CO2 (R07762, EC 2.3.1.179). Catalysed by 3-oxoacyl-[acyl-carrier-protein] synthase II: fabF.
  3-Oxostearoyl-[acp] => (3R)-3-Hydroxyoctadecanoyl-[acyl-carrier protein]. 3-Oxostearoyl-[acp] + NADPH + H+ <=> (3R)-3-Hydroxyoctadecanoyl-[acyl-carrier protein] + NADP+ (R07763, EC 1.1.1.100). Catalysed by 3-oxoacyl-[acyl-carrier protein] reductase: fabG, IS481_04235, IS481_05955.
  (3R)-3-Hydroxyoctadecanoyl-[acyl-carrier protein] => (2E)-Octadecenoyl-[acp]. (3R)-3-Hydroxyoctadecanoyl-[acyl-carrier protein] <=> (2E)-Octadecenoyl-[acp] + H2O (R07764, EC 2.3.1.-, 4.2.1.-). Catalysed by 3-hydroxyacyl-[acyl-carrier-protein] dehydratase: fabZ.
  (2E)-Octadecenoyl-[acp] => Octadecanoyl-[acyl-carrier protein]. (2E)-Octadecenoyl-[acp] + NADH + H+ <=> Octadecanoyl-[acyl-carrier protein] + NAD+ (R07765, EC 1.3.1.9). Catalysed by enoyl-[acyl-carrier protein] reductase I: fabI.
  Links Stearoyl-CoA and Oleoyl-CoA. Stearoyl-CoA + 2 Ferrocytochrome b5 + Oxygen + 2 H+ <=> Oleoyl-CoA + 2 Ferricytochrome b5 + 2 H2O (R02222, EC 1.14.19.1). Catalysed by stearoyl-CoA desaturase (Delta-9 desaturase): IS481_13950.

## Modules complete in this genome
  beta-Oxidation, acyl-CoA synthesis (M00086)
  Fatty acid biosynthesis, initiation (M00082)
  Fatty acid biosynthesis, elongation (M00083)
  beta-Oxidation (M00087)
